Biosynthesis of secondary metabolites - Methylocaldum gracile subsp. desertum
KEGG pathway mgrd01110
Organism: Methylocaldum gracile subsp. desertum (Prokaryotes > Bacteria > other Gammaproteobacteria > Methylocaldum)
Derived from the reference map by orthology, which does not show that the pathway is active here.
Only part of this genome's gene assignments is listed here.
Class: Pathway map

Ornithine-ammonia cycle (module M00978, partly present)
1) Ammonia <=> L-Glutamine. ATP + L-Glutamate + Ammonia <=> ADP + Orthophosphate + L-Glutamine (R00253, EC 6.3.1.2). Catalysed by glutamine synthetase: glnA (ACR2R6_21660).
2) L-Glutamine <=> Carbamoyl phosphate. 2 ATP + L-Glutamine + HCO3- + H2O <=> 2 ADP + Orthophosphate + L-Glutamate + Carbamoyl phosphate (R00575, EC 6.3.5.5). Catalysed by carbamoyl-phosphate synthase large subunit: carB (ACR2R6_09130).
3) Carbamoyl phosphate <=> L-Citrulline. Carbamoyl phosphate + L-Ornithine <=> Orthophosphate + L-Citrulline (R01398, EC 2.1.3.3). Catalysed by ornithine carbamoyltransferase: argF (ACR2R6_15665).
4) L-Citrulline <=> N-(L-Arginino)succinate. ATP + L-Citrulline + L-Aspartate <=> AMP + Diphosphate + N-(L-Arginino)succinate (R01954, EC 6.3.4.5). Catalysed by argininosuccinate synthase: ACR2R6_22080.
5) N-(L-Arginino)succinate <=> L-Arginine. Reaction R01086.
6) L-Arginine <=> CO2 + Ammonia. Reaction R13308.

Further reactions
  Pyruvate <=> (S)-2-Acetolactate. (S)-2-Acetolactate + CO2 <=> 2 Pyruvate (R00226, EC 2.2.1.6). Catalysed by acetolactate synthase I/III small subunit: ilvN (ACR2R6_03840).
  2-Oxobutanoate <=> (S)-2-Aceto-2-hydroxybutanoate. Pyruvate + 2-Oxobutanoate <=> (S)-2-Aceto-2-hydroxybutanoate + CO2 (R08648, EC 2.2.1.6). Catalysed by acetolactate synthase I/III small subunit: ilvN.
  5-(5-Phospho-D-ribosylaminoformimino)-1-(5-phosphoribosyl)-imidazole-4-carboxamide <=> N-(5'-Phospho-D-1'-ribulosylformimino)-5-amino-1-(5''-phospho-D-ribosyl)-4-imidazolecarboxamide (R04640, EC 5.3.1.16). Catalysed by phosphoribosylformimino-5-aminoimidazole carboxamide ribotide isomerase: hisA (ACR2R6_21435).
  L-Glutamate <=> L-Glutamyl-tRNA(Glu). tRNA(Glu) + L-Glutamate + ATP <=> L-Glutamyl-tRNA(Glu) + Diphosphate + AMP (R05578, EC 6.1.1.17). Catalysed by glutamyl-tRNA synthetase: gltX (ACR2R6_10770).
  L-Glutamyl-tRNA(Glu) <=> (S)-4-Amino-5-oxopentanoate. L-Glutamyl-tRNA(Glu) + NADPH + H+ <=> (S)-4-Amino-5-oxopentanoate + tRNA(Glu) + NADP+ (R04109, EC 1.2.1.70). Catalysed by glutamyl-tRNA reductase: hemA (ACR2R6_16895).
  Coproporphyrinogen III <=> Protoporphyrinogen IX. Coproporphyrinogen III + Oxygen <=> Protoporphyrinogen IX + 2 CO2 + 2 H2O (R03220, EC 1.3.3.3). Catalysed by coproporphyrinogen III oxidase: hemF (ACR2R6_21485).
  Glyoxylate + L-Glutamate <=> 2-Oxoglutarate + Glycine. Glycine + 2-Oxoglutarate <=> Glyoxylate + L-Glutamate (R00372, EC 2.6.1.44). Catalysed by alanine-glyoxylate transaminase / serine-glyoxylate transaminase / serine-pyruvate transaminase: ACR2R6_05305.
  L-Serine + Glyoxylate <=> Hydroxypyruvate + Glycine (R00588, EC 2.6.1.45). Catalysed by alanine-glyoxylate transaminase / serine-glyoxylate transaminase / serine-pyruvate transaminase: ACR2R6_05305.
  Glycine <=> Ammonia. Glycine + Tetrahydrofolate + NAD+ <=> 5,10-Methylenetetrahydrofolate + Ammonia + CO2 + NADH + H+ (R01221, EC 1.4.1.27). Catalysed by dihydrolipoyl dehydrogenase: lpdA (ACR2R6_12185); glycine cleavage system T protein (aminomethyltransferase): gcvT (ACR2R6_16395).
  GTP <=> 2,5-Diamino-6-(5-phospho-D-ribosylamino)pyrimidin-4(3H)-one. GTP + 4 H2O <=> Formate + 2,5-Diamino-6-(5-phospho-D-ribosylamino)pyrimidin-4(3H)-one + 2 Orthophosphate (R00425, EC 3.5.4.25). Catalysed by 3,4-dihydroxy 2-butanone 4-phosphate synthase / GTP cyclohydrolase II: ribBA (ACR2R6_08950).
  D-Ribulose 5-phosphate <=> L-3,4-Dihydroxybutan-2-one 4-phosphate. D-Ribulose 5-phosphate <=> L-3,4-Dihydroxybutan-2-one 4-phosphate + Formate (R07281, EC 4.1.99.12). Catalysed by 3,4-dihydroxy 2-butanone 4-phosphate synthase / GTP cyclohydrolase II: ribBA.
  2-C-Methyl-D-erythritol 2,4-cyclodiphosphate <=> 1-Hydroxy-2-methyl-2-butenyl 4-diphosphate. 2-C-Methyl-D-erythritol 2,4-cyclodiphosphate + 2 Reduced ferredoxin <=> 1-Hydroxy-2-methyl-2-butenyl 4-diphosphate + H2O + 2 Oxidized ferredoxin (R08689, EC 1.17.7.1). Catalysed by (E)-4-hydroxy-3-methylbut-2-enyl-diphosphate synthase: ispG (ACR2R6_05975).
  2-C-Methyl-D-erythritol 2,4-cyclodiphosphate <=> 1-Hydroxy-2-methyl-2-butenyl 4-diphosphate. 1-Hydroxy-2-methyl-2-butenyl 4-diphosphate + H2O + Oxidized flavodoxin <=> 2-C-Methyl-D-erythritol 2,4-cyclodiphosphate + Reduced flavodoxin (R10859, EC 1.17.7.3). Catalysed by (E)-4-hydroxy-3-methylbut-2-enyl-diphosphate synthase: ispG.
  Anthraniloyl-CoA <=> 2-Methylquinolin-4-ol. Anthraniloyl-CoA + 2 Malonyl-CoA <=> 2-Methylquinolin-4-ol + 3 CO2 + 3 CoA (R12049, EC 2.3.1.-). Catalysed by acyl carrier protein: acpP (ACR2R6_00105).
  L-Methionine <=> S-Adenosyl-L-methionine. Orthophosphate + Diphosphate + S-Adenosyl-L-methionine <=> ATP + L-Methionine + H2O (R00177, EC 2.5.1.6). Catalysed by S-adenosylmethionine synthetase: metK (ACR2R6_18605).
  (2S,4S)-4-Hydroxy-2,3,4,5-tetrahydrodipicolinate <=> 2,3,4,5-Tetrahydrodipicolinate. 2,3,4,5-Tetrahydrodipicolinate + NAD+ + H2O <=> (2S,4S)-4-Hydroxy-2,3,4,5-tetrahydrodipicolinate + NADH + H+ (R04198, EC 1.17.1.8). Catalysed by 4-hydroxy-tetrahydrodipicolinate reductase: dapB (ACR2R6_22205).
  (2S,4S)-4-Hydroxy-2,3,4,5-tetrahydrodipicolinate <=> 2,3,4,5-Tetrahydrodipicolinate. 2,3,4,5-Tetrahydrodipicolinate + NADP+ + H2O <=> (2S,4S)-4-Hydroxy-2,3,4,5-tetrahydrodipicolinate + NADPH + H+ (R04199, EC 1.17.1.8). Catalysed by 4-hydroxy-tetrahydrodipicolinate reductase: dapB.
  2-Dehydro-3-deoxy-D-arabino-heptonate 7-phosphate <=> 3-Dehydroquinate. 2-Dehydro-3-deoxy-D-arabino-heptonate 7-phosphate <=> 3-Dehydroquinate + Orthophosphate (R03083, EC 4.2.3.4). Catalysed by 3-dehydroquinate synthase: aroB (ACR2R6_12125).
  Citrate <=> cis-Aconitate. Citrate <=> cis-Aconitate + H2O (R01325, EC 4.2.1.3). Catalysed by aconitate hydratase 2 / 2-methylisocitrate dehydratase: acnB (ACR2R6_05965).
  cis-Aconitate <=> Isocitrate. Isocitrate <=> cis-Aconitate + H2O (R01900, EC 4.2.1.3). Catalysed by aconitate hydratase 2 / 2-methylisocitrate dehydratase: acnB.
  D-Glucose 1-phosphate <=> ADP-glucose. ATP + D-Glucose 1-phosphate <=> Diphosphate + ADP-glucose (R00948, EC 2.7.7.27). Catalysed by glucose-1-phosphate adenylyltransferase: glgC (ACR2R6_01910).
  Chorismate <=> Anthranilate. Chorismate + Ammonia <=> Anthranilate + Pyruvate + H2O (R00985, EC 4.1.3.27). Catalysed by anthranilate synthase component I: trpE (ACR2R6_00910).
  Chorismate <=> Anthranilate. Chorismate + L-Glutamine <=> Anthranilate + Pyruvate + L-Glutamate (R00986, EC 4.1.3.27). Catalysed by anthranilate synthase component I: trpE.
  alpha-Isopropylmalate <=> 2-Isopropylmaleate. alpha-Isopropylmalate <=> 2-Isopropylmaleate + H2O (R03968, EC 4.2.1.33). Catalysed by 3-isopropylmalate/(R)-2-methylmalate dehydratase small subunit: leuD (ACR2R6_09635).
  (2R,3S)-3-Isopropylmalate <=> 2-Isopropylmaleate. (2R,3S)-3-Isopropylmalate <=> 2-Isopropylmaleate + H2O (R04001, EC 4.2.1.33). Catalysed by 3-isopropylmalate/(R)-2-methylmalate dehydratase small subunit: leuD.
  (2R,3S)-3-Isopropylmalate <=> (2S)-2-Isopropyl-3-oxosuccinate. (2R,3S)-3-Isopropylmalate + NAD+ <=> (2S)-2-Isopropyl-3-oxosuccinate + NADH + H+ (R04426, EC 1.1.1.85). Catalysed by 3-isopropylmalate dehydrogenase: leuB (ACR2R6_09640).
  L-Glutamate + L-Cysteine => gamma-L-Glutamyl-L-cysteine. ATP + L-Glutamate + L-Cysteine <=> ADP + Orthophosphate + gamma-L-Glutamyl-L-cysteine (R00894, EC 6.3.2.2). Catalysed by glutamate---cysteine ligase: gshA (ACR2R6_11155).
  Acetyl-CoA <=> Malonyl-CoA. ATP + Acetyl-CoA + HCO3- <=> ADP + Orthophosphate + Malonyl-CoA (R00742, EC 6.4.1.2). Catalysed by acetyl-CoA carboxylase, biotin carboxylase subunit: accC (ACR2R6_01010).
  Acetate <=> Acetyl-CoA. ATP + Acetate + CoA <=> AMP + Diphosphate + Acetyl-CoA (R00235, EC 6.2.1.1). Catalysed by acetyl-CoA synthetase: acs (ACR2R6_03610).
  Phosphoenolpyruvate + Glycerone <=> Pyruvate + Glycerone phosphate (R01012, EC 2.7.1.121). Catalysed by phosphoenolpyruvate---glycerone phosphotransferase subunit DhaK: dhaK (ACR2R6_21975).
  Pyruvate <=> Phosphoenolpyruvate. ATP + Pyruvate <=> ADP + Phosphoenolpyruvate (R00200, EC 2.7.1.40). Catalysed by pyruvate kinase: pyk (ACR2R6_21170).
  Pyruvate <=> Acetyl-CoA. Pyruvate + CoA + NAD+ <=> Acetyl-CoA + CO2 + NADH + H+ (R00209, EC 1.2.1.104). Catalysed by dihydrolipoyl dehydrogenase: lpdA.
  Pyruvate <=> Acetyl-CoA. 2 Reduced ferredoxin + Acetyl-CoA + CO2 + 2 H+ <=> 2 Oxidized ferredoxin + Pyruvate + CoA (R01196, EC 1.2.7.1). Catalysed by pyruvate-ferredoxin/flavodoxin oxidoreductase: nifJ (ACR2R6_04870).
  2-Oxoglutarate <=> Succinyl-CoA. 2-Oxoglutarate + CoA + NAD+ <=> Succinyl-CoA + CO2 + NADH + H+ (R08549, EC 1.2.1.105). Catalysed by dihydrolipoyl dehydrogenase: lpdA.
  N-Acetyl-L-glutamate <=> N-Acetyl-L-glutamate 5-phosphate. ATP + N-Acetyl-L-glutamate <=> ADP + N-Acetyl-L-glutamate 5-phosphate (R02649, EC 2.7.2.8). Catalysed by acetylglutamate kinase: argB (ACR2R6_20330).
  L-Serine <=> Pyruvate. L-Serine <=> Pyruvate + Ammonia (R00220, EC 4.3.1.19). Catalysed by threonine dehydratase: ilvA (ACR2R6_17020).
  Ammonia <=> L-Glutamine. L-Glutamine + H2O <=> L-Glutamate + Ammonia (R00256, EC 6.3.5.5). Catalysed by carbamoyl-phosphate synthase large subunit: carB.
  ADP <=> ATP. ATP + NDP <=> ADP + Nucleoside triphosphate (R00331, EC 2.7.4.6). Catalysed by nucleoside-diphosphate kinase: ndk (ACR2R6_20395).
  2-Oxoadipate <=> Glutaryl-CoA. 2-Oxoadipate + CoA + NAD+ <=> Glutaryl-CoA + CO2 + NADH + H+ (R01933, EC 1.2.1.-). Catalysed by dihydrolipoyl dehydrogenase: lpdA.
  S-Adenosyl-L-methionine <=> S-Adenosylmethioninamine. S-Adenosyl-L-methionine + H+ <=> S-Adenosylmethioninamine + CO2 (R00178, EC 4.1.1.50). Catalysed by S-adenosylmethionine decarboxylase: speD (ACR2R6_16360).
  beta-D-Glucose 6-phosphate <=> D-Glucono-1,5-lactone 6-phosphate. beta-D-Glucose 6-phosphate + NADP+ <=> D-Glucono-1,5-lactone 6-phosphate + NADPH + H+ (R02736, EC 1.1.1.363, 1.1.1.49). Catalysed by glucose-6-phosphate 1-dehydrogenase: zwf (ACR2R6_20275).
  beta-D-Glucose 6-phosphate <=> D-Glucono-1,5-lactone 6-phosphate. beta-D-Glucose 6-phosphate + NAD+ <=> D-Glucono-1,5-lactone 6-phosphate + NADH + H+ (R10907, EC 1.1.1.363). Catalysed by glucose-6-phosphate 1-dehydrogenase: zwf.
  Starch <=> D-Glucose 1-phosphate. Starch + Orthophosphate <=> Amylose + D-Glucose 1-phosphate (R02111, EC 2.4.1.1). Catalysed by 4-alpha-glucanotransferase: malQ (ACR2R6_01905).
  Succinate <=> Succinyl-CoA. ATP + Succinate + CoA <=> ADP + Orthophosphate + Succinyl-CoA (R00405, EC 6.2.1.5). Catalysed by succinyl-CoA synthetase alpha subunit: sucD (ACR2R6_16575).
  L-Threonine <=> 2-Oxobutanoate. L-Threonine <=> 2-Oxobutanoate + Ammonia (R00996, EC 4.3.1.19). Catalysed by threonine dehydratase: ilvA.
  Sulfate <=> Adenylyl sulfate. ATP + Sulfate <=> Diphosphate + Adenylyl sulfate (R00529, EC 2.7.7.4). Catalysed by sulfate adenylyltransferase subunit 2: cysD (ACR2R6_09230).
  5-Phosphoribosylamine <=> 5-Phospho-alpha-D-ribose 1-diphosphate. 5-Phosphoribosylamine + Diphosphate + L-Glutamate <=> L-Glutamine + 5-Phospho-alpha-D-ribose 1-diphosphate + H2O (R01072, EC 2.4.2.14). Catalysed by amidophosphoribosyltransferase: purF (ACR2R6_05945).
  5'-Phosphoribosyl-N-formylglycinamide <=> 2-(Formamido)-N1-(5'-phosphoribosyl)acetamidine. ATP + 5'-Phosphoribosyl-N-formylglycinamide + L-Glutamine + H2O <=> ADP + Orthophosphate + 2-(Formamido)-N1-(5'-phosphoribosyl)acetamidine + L-Glutamate (R04463, EC 6.3.5.3). Catalysed by phosphoribosylformylglycinamidine synthase: purL (ACR2R6_07790).
  2-(Formamido)-N1-(5'-phosphoribosyl)acetamidine <=> Aminoimidazole ribotide. ATP + 2-(Formamido)-N1-(5'-phosphoribosyl)acetamidine <=> ADP + Orthophosphate + Aminoimidazole ribotide (R04208, EC 6.3.3.1). Catalysed by phosphoribosylformylglycinamidine cyclo-ligase: purM (ACR2R6_11855).
  Enzyme N6-(dihydrolipoyl)lysine + NAD+ <=> Enzyme N6-(lipoyl)lysine + NADH + H+ (R07618, EC 1.8.1.4). Catalysed by dihydrolipoyl dehydrogenase: lpdA.
